EMBL GEMs Butyrivibrio hungatei MB2003: Transport
Organism: Butyrivibrio hungatei MB2003
63 reactions and 74 genes.
The model file names no subsystems; reactions are grouped by the subsystem or pathway that their identifiers have in BiGG, VMH, KEGG or MetaCyc, so a group may be only a fragment of its pathway.

1. 2 Phosphoglycolate transport inout via proton symport
   H+ [extracellular space] + 2-Phosphoglycolate [extracellular space] ⇌ 2-Phosphoglycolate [cytosol] + H+ [cytosol]

2. 4 aminobenzoate extracellular to cytosol
   4-Aminobenzoate [extracellular space] ⇌ 4-Aminobenzoate [cytosol]

3. L-alanine transport via ABC system
   ATP [cytosol] + H2O [cytosol] + L-Alanine [extracellular space] → ADP [cytosol] + L-Alanine [cytosol] + H+ [cytosol] + Phosphate [cytosol]
   Genes: WP_071176982.1 and WP_071176983.1 and WP_071176984.1 and WP_071176985.1 and WP_071176986.1

4. L-arabinose transport via proton symport
   L-Arabinose [extracellular space] + H+ [extracellular space] ⇌ L-Arabinose [cytosol] + H+ [cytosol]

5. L-aspartate transport via ABC system, EC 3.6.3.21
   ATP [cytosol] + H2O [cytosol] + L-Aspartate [extracellular space] → ADP [cytosol] + L-Aspartate [cytosol] + H+ [cytosol] + Phosphate [cytosol]

6. Beta Alanine transport in via proton symport
   Beta-Alanine [extracellular space] + H+ [extracellular space] → Beta-Alanine [cytosol] + H+ [cytosol]

7. Calcium transport inout via proton antiporter
   Calcium [cytosol] + H+ [extracellular space] ⇌ H+ [cytosol] + Calcium [extracellular space]

8. Cadmium transport out via ABC system, EC 3.6.3.46
   ATP [cytosol] + Cadmium [cytosol] + H2O [cytosol] → ADP [cytosol] + H+ [cytosol] + Phosphate [cytosol] + Cadmium [extracellular space]
   Genes: WP_071175096.1 or WP_071176025.1

9. Cadminum transport out via antiport
   Cadmium [cytosol] + H+ [extracellular space] + Potassium [extracellular space] → H+ [cytosol] + Potassium [cytosol] + Cadmium [extracellular space]
   Genes: WP_071175914.1

10. Citrulline reversible transport via proton symport
   H+ [extracellular space] + L-Citrulline [extracellular space] ⇌ L-Citrulline [cytosol] + H+ [cytosol]

11. Cobalt transport via ABC system
   ATP [cytosol] + H2O [cytosol] + Co2+ [extracellular space] → ADP [cytosol] + Co2+ [cytosol] + H+ [cytosol] + Phosphate [cytosol]
   Genes: (WP_071175552.1 and WP_071175553.1) or (WP_071176696.1 and WP_071176697.1 and WP_071176698.1)

12. COAt
   CoA [extracellular space] ⇌ CoA [cytosol]

13. Copper export via ATPase, EC 3.6.3.4
   ATP [cytosol] + Cu2+ [cytosol] + H2O [cytosol] → ADP [cytosol] + H+ [cytosol] + Phosphate [cytosol] + Cu2+ [extracellular space]
   Genes: WP_071176043.1

14. Dipeptide transport via ABC system  cgly
   ATP [cytosol] + H2O [cytosol] + Cys-Gly [extracellular space] → ADP [cytosol] + Cys-Gly [cytosol] + H+ [cytosol] + Phosphate [cytosol]
   Genes: WP_071175779.1 and WP_071175781.1 and WP_071177291.1 and WP_071177293.1

15. Iron (II) transport via ABC system
   ATP [cytosol] + H2O [cytosol] + Fe2+ [extracellular space] → ADP [cytosol] + Fe2+ [cytosol] + H+ [cytosol] + Phosphate [cytosol]
   Genes: WP_071175179.1 or WP_071176074.1 or (WP_071175799.1 and WP_071175800.1) or (WP_071176429.1 and WP_071176801.1)

16. Iron (III) transport via ABC system, EC 3.6.3.30
   ATP [cytosol] + H2O [cytosol] + Fe3+ [extracellular space] → ADP [cytosol] + Fe3+ [cytosol] + H+ [cytosol] + Phosphate [cytosol]
   Genes: WP_071176429.1 and WP_071176801.1

17. Folate transport via proton simport
   H+ [extracellular space] + Folate [extracellular space] ⇌ H+ [cytosol] + Folate [cytosol]

18. Formate transport in via proton symport
   Formate [extracellular space] + H+ [extracellular space] → Formate [cytosol] + H+ [cytosol]
   Genes: WP_071176751.1

19. D-fructose transport via PEP:Pyr PTS
   Phosphoenolpyruvate [cytosol] + D-Fructose [extracellular space] → D-Fructose 1-phosphate [cytosol] + Pyruvate [cytosol]
   Genes: WP_071176597.1 or (WP_071174969.1 and WP_071176597.1 and WP_071176599.1)

20. D-galactose transport via ABC system, EC 3.6.3.17
   ATP [cytosol] + H2O [cytosol] + D-Galactose [extracellular space] → ADP [cytosol] + D-Galactose [cytosol] + H+ [cytosol] + Phosphate [cytosol]
   Genes: WP_071175529.1

21. Galactitol transport via PEP:Pyr PTS
   Phosphoenolpyruvate [cytosol] + Galactitol [extracellular space] → Galactitol 1-phosphate [cytosol] + Pyruvate [cytosol]

22. D-gluconate transport via proton symport, reversible
   D-Gluconate [extracellular space] + H+ [extracellular space] ⇌ D-Gluconate [cytosol] + H+ [cytosol]

23. L-glutamine transport via ABC system, EC 3.6.3.21
   ATP [cytosol] + H2O [cytosol] + L-Glutamine [extracellular space] → ADP [cytosol] + L-Glutamine [cytosol] + H+ [cytosol] + Phosphate [cytosol]
   Genes: WP_071176497.1 and WP_071176498.1 and WP_083386086.1

24. L-glutamate transport via ABC system, EC 3.6.3.21
   ATP [cytosol] + H2O [cytosol] + L-Glutamate [extracellular space] → ADP [cytosol] + L-Glutamate [cytosol] + H+ [cytosol] + Phosphate [cytosol]
   Genes: WP_071174977.1 and WP_071174978.1

25. Glucan transport via ATP transporter
   ATP [cytosol] + H2O [cytosol] + Beta-1,3/1,4-glucan (Barley, n=6, Glc beta1->3,4 Glc) [extracellular space] → ADP [cytosol] + H+ [cytosol] + Phosphate [cytosol] + Beta-1,3/1,4-glucan (Barley, n=6, Glc beta1->3,4 Glc) [cytosol]

26. Glucan transport via ATP transporter
   ATP [cytosol] + H2O [cytosol] + Beta-1,3/1,4-glucan (Barley, n=4, Glc beta1->3,4 Glc) [extracellular space] → ADP [cytosol] + H+ [cytosol] + Phosphate [cytosol] + Beta-1,3/1,4-glucan (Barley, n=4, Glc beta1->3,4 Glc) [cytosol]

27. Na+/glutamate symport
   L-Glutamate [extracellular space] + Sodium [extracellular space] → L-Glutamate [cytosol] + Sodium [cytosol]
   Genes: WP_071175102.1

28. Glycine betaine transport via proton symport, reversible
   Glycine betaine [extracellular space] + H+ [extracellular space] ⇌ Glycine betaine [cytosol] + H+ [cytosol]

29. Sn-Glycerol 3-phosphate transport via ABC system, EC 3.6.3.20
   ATP [cytosol] + H2O [cytosol] + Glycerol 3-phosphate [extracellular space] → ADP [cytosol] + Glycerol 3-phosphate [cytosol] + H+ [cytosol] + Phosphate [cytosol]
   Genes: WP_071176354.1 and WP_071176513.1 and WP_071177237.1 and WP_083385889.1

30. Ydroxyphenylacetate transport in via proton symporter
   H+ [extracellular space] + 4-Hydroxyphenylacetate [extracellular space] ⇌ H+ [cytosol] + 4-Hydroxyphenylacetate [cytosol]

31. Indoleacetaldehyde transport  extracellular
   Indole 3 acetaldehyde [cytosol] ⇌ Indole 3 acetaldehyde [extracellular space]

32. L-isoleucine transport via ABC system
   ATP [cytosol] + H2O [cytosol] + L-Isoleucine [extracellular space] → ADP [cytosol] + H+ [cytosol] + L-Isoleucine [cytosol] + Phosphate [cytosol]
   Genes: WP_071176982.1 and WP_071176983.1 and WP_071176984.1 and WP_071176985.1 and WP_071176986.1

33. Potassium transport via uniport (facilitated diffusion)
   Potassium [extracellular space] → Potassium [cytosol]
   Genes: WP_071176226.1

34. L-leucine transport via ABC system
   ATP [cytosol] + H2O [cytosol] + L-Leucine [extracellular space] → ADP [cytosol] + H+ [cytosol] + L-Leucine [cytosol] + Phosphate [cytosol]
   Genes: WP_071176982.1 and WP_071176983.1 and WP_071176984.1 and WP_071176985.1 and WP_071176986.1

35. Laminoribiose transport via ABC-transporter
   ATP [cytosol] + H2O [cytosol] + Laminaribiose [extracellular space] → ADP [cytosol] + H+ [cytosol] + Phosphate [cytosol] + Laminaribiose [cytosol]

36. Malate HNa lactate antiporter
   L-Lactate [cytosol] + Sodium [cytosol] + 2 H+ [extracellular space] + L-Malate [extracellular space] → 2 H+ [cytosol] + L-Malate [cytosol] + L-Lactate [extracellular space] + Sodium [extracellular space]
   Genes: WP_071175890.1

37. Maltose transport via ABC system, EC 3.6.3.19
   ATP [cytosol] + H2O [cytosol] + Maltose [extracellular space] → ADP [cytosol] + H+ [cytosol] + Maltose [cytosol] + Phosphate [cytosol]
   Genes: WP_071176354.1 and WP_071176513.1 and WP_071177237.1 and WP_083385889.1

38. MALTHPabc
   ATP [cytosol] + H2O [cytosol] + Maltoheptaose [extracellular space] → ADP [cytosol] + H+ [cytosol] + Maltoheptaose [cytosol] + Phosphate [cytosol]

39. MAN1P transport inout via proton symport
   H+ [extracellular space] + D-Mannose 1-phosphate [extracellular space] ⇌ H+ [cytosol] + D-Mannose 1-phosphate [cytosol]

40. L-methionine transport via ABC system
   ATP [cytosol] + H2O [cytosol] + L-Methionine [extracellular space] → ADP [cytosol] + H+ [cytosol] + L-Methionine [cytosol] + Phosphate [cytosol]
   Genes: WP_071176998.1 and WP_071176999.1 and WP_071177528.1

41. Magnesium transport in/out via permease (no H+)
   Magnesium [extracellular space] → Magnesium [cytosol]
   Genes: WP_071174832.1 or WP_071174995.1

42. Nickel transport via ABC system, EC 3.6.3.24
   ATP [cytosol] + H2O [cytosol] + Nickel [extracellular space] → ADP [cytosol] + H+ [cytosol] + Nickel [cytosol] + Phosphate [cytosol]

43. O-antigen unit (O5) translocase
   H+ [periplasm] + Undecaprenyl diphosphate galactose-rhamnose-mannose-abequose-acetyl [cytosol] → H+ [cytosol] + Undecaprenyl diphosphate galactose-rhamnose-mannose-abequose-acetyl [periplasm]

44. O-antigen unit (O5) translocase
   Undecaprenyl diphosphate galactose-rhamnose-mannose-abequose-acetyl [periplasm] → Undecaprenyl diphosphate galactose-rhamnose-mannose-abequose-acetyl [extracellular space]

45. PACt2r
   H+ [extracellular space] + Phenylacetic acid [extracellular space] ⇌ H+ [cytosol] + Phenylacetic acid [cytosol]

46. Phosphate transport in/out via three Na+ symporter
   3 Sodium [extracellular space] + Phosphate [extracellular space] → 3 Sodium [cytosol] + Phosphate [cytosol]
   Genes: WP_071174971.1

47. Raffinose transport in via proton symport
   H+ [extracellular space] + Raffinose [extracellular space] → H+ [cytosol] + Raffinose [cytosol]

48. D-ribose transport via ABC system, EC 3.6.3.17
   ATP [cytosol] + H2O [cytosol] + D-Ribose [extracellular space] → ADP [cytosol] + H+ [cytosol] + Phosphate [cytosol] + D-Ribose [cytosol]
   Genes: WP_071175742.1 and WP_071175746.1 and WP_071175747.1 and WP_071175748.1

49. Riboflavin transport in via proton symport
   H+ [extracellular space] + Riboflavin [extracellular space] → H+ [cytosol] + Riboflavin [cytosol]
   Genes: WP_083385671.1

50. L-rhamnose transport (ATP-dependent)
   ATP [cytosol] + H2O [cytosol] + L-Rhamnose [extracellular space] → ADP [cytosol] + H+ [cytosol] + Phosphate [cytosol] + L-Rhamnose [cytosol]
   Genes: WP_071174952.1 and WP_071174953.1 and WP_071174954.1 and WP_071174955.1 and WP_071177376.1

51. Ferredoxin:NAD oxidoreductase ( 2 protons traslocation)
   3 H+ [cytosol] + NAD+ [cytosol] + Ferredoxin (reduced form 4:2) [cytosol] → NADH [cytosol] + 2 H+ [extracellular space] + Ferredoxin (oxidized form 4:2) [cytosol]
   Genes: WP_071177011.1 and WP_071177012.1 and WP_071177013.1 and WP_071177014.1 and WP_071177015.1 and WP_071177529.1

52. Sulfate transport in via proton symport
   H+ [extracellular space] + Sulfate [extracellular space] → H+ [cytosol] + Sulfate [cytosol]
   Genes: WP_071175785.1

53. Spermidine transport via ABC system, EC 3.6.3.31
   ATP [cytosol] + H2O [cytosol] + Spermidine [extracellular space] → ADP [cytosol] + H+ [cytosol] + Phosphate [cytosol] + Spermidine [cytosol]
   Genes: WP_071176189.1 and WP_071176190.1 and WP_071176191.1 and WP_083385839.1

54. Sulfur diffusion
   Sulfur [extracellular space] ⇌ Sulfur [cytosol]
   Genes: none (spontaneous)

55. Taurine transport via ABC system, EC 3.6.3.36
   ATP [cytosol] + H2O [cytosol] + Taurine [extracellular space] → ADP [cytosol] + H+ [cytosol] + Phosphate [cytosol] + Taurine [cytosol]
   Genes: WP_071175505.1 and WP_083385948.1 and WP_083386059.1

56. Trehalose  transport via ABC system
   ATP [cytosol] + H2O [cytosol] + Trehalose [extracellular space] → ADP [cytosol] + H+ [cytosol] + Phosphate [cytosol] + Trehalose [cytosol]

57. Tetradecanoate transport via proton symport
   H+ [periplasm] + Tetradecanoate (n-C14:0) [periplasm] → H+ [cytosol] + Tetradecanoate (n-C14:0) [cytosol]

58. L-valine transport via ABC system
   ATP [cytosol] + H2O [cytosol] + L-Valine [extracellular space] → ADP [cytosol] + H+ [cytosol] + Phosphate [cytosol] + L-Valine [cytosol]
   Genes: WP_071176982.1 and WP_071176983.1 and WP_071176984.1 and WP_071176985.1 and WP_071176986.1

59. Xylotriose ABC transport
   ATP [cytosol] + H2O [cytosol] + Xylotriose [extracellular space] → ADP [cytosol] + H+ [cytosol] + Phosphate [cytosol] + Xylotriose [cytosol]

60. D-xylose transport via ABC system
   ATP [cytosol] + H2O [cytosol] + D-Xylose [extracellular space] → ADP [cytosol] + H+ [cytosol] + Phosphate [cytosol] + D-Xylose [cytosol]
   Genes: (WP_071175711.1 and WP_071175713.1 and WP_071175714.1) or (WP_071174952.1 and WP_071174953.1 and WP_071174954.1 and WP_071174955.1 and WP_071177376.1)

61. Oligo-xylan ABC transport
   ATP [cytosol] + H2O [cytosol] + Xylan (4 backbone units, 1 glcur side chain) [extracellular space] → ADP [cytosol] + H+ [cytosol] + Phosphate [cytosol] + Xylan (4 backbone units, 1 glcur side chain) [cytosol]
   Genes: WP_071174952.1 and WP_071174953.1 and WP_071174954.1 and WP_071174955.1 and WP_071177376.1

62. Xylobiose ABC transport
   ATP [cytosol] + H2O [cytosol] + Xylobiose [extracellular space] → ADP [cytosol] + H+ [cytosol] + Phosphate [cytosol] + Xylobiose [cytosol]

63. Zinc transport out via antiport
   Zinc [cytosol] + H+ [extracellular space] + Potassium [extracellular space] → H+ [cytosol] + Potassium [cytosol] + Zinc [extracellular space]
   Genes: WP_071175914.1